Pathway: Arginine biosynthesis - Klebsiella variicola KP5-1
KEGG pathway kpk00220
Organism: Klebsiella variicola KP5-1 (Prokaryotes > Bacteria > Enterobacteria > Klebsiella)
Genes are placed on KEGG's reference pathway by orthology. The organism may not use every step.
Class: Metabolism > Amino acid metabolism

Ornithine biosynthesis, glutamate => ornithine (module M00028, complete in this genome):
1) L-Glutamate => N-Acetyl-L-glutamate. Acetyl-CoA + L-Glutamate <=> CoA + N-Acetyl-L-glutamate (R00259, EC 2.3.1.1). Catalysed by amino-acid N-acetyltransferase: A593_06260.
2) N-Acetyl-L-glutamate => N-Acetyl-L-glutamate 5-phosphate. ATP + N-Acetyl-L-glutamate <=> ADP + N-Acetyl-L-glutamate 5-phosphate (R02649, EC 2.7.2.8). Catalysed by acetylglutamate kinase: A593_11360.
3) N-Acetyl-L-glutamate 5-phosphate => N-Acetyl-L-glutamate 5-semialdehyde. N-Acetyl-L-glutamate 5-semialdehyde + Orthophosphate + NADP+ <=> N-Acetyl-L-glutamate 5-phosphate + NADPH + H+ (R03443, EC 1.2.1.38). Catalysed by N-acetyl-gamma-glutamyl-phosphate reductase: A593_11355.
4) N-Acetyl-L-glutamate 5-semialdehyde => N-Acetylornithine. N-Acetylornithine + 2-Oxoglutarate <=> N-Acetyl-L-glutamate 5-semialdehyde + L-Glutamate (R02283, EC 2.6.1.11). Catalysed by acetylornithine/N-succinyldiaminopimelate aminotransferase: argD (A593_08920).
5) N-Acetylornithine => L-Ornithine. N-Acetylornithine + H2O <=> Acetate + L-Ornithine (R00669, EC 3.5.1.16). Catalysed by acetylornithine deacetylase: A593_11350, A593_21825.

Arginine biosynthesis, ornithine => arginine (module M00844, complete in this genome):
1) Carbamoyl phosphate + L-Ornithine => L-Citrulline. Carbamoyl phosphate + L-Ornithine <=> Orthophosphate + L-Citrulline (R01398, EC 2.1.3.3). Catalysed by ornithine carbamoyltransferase: A593_13345.
2) L-Citrulline + L-Aspartate => N-(L-Arginino)succinate. ATP + L-Citrulline + L-Aspartate <=> AMP + Diphosphate + N-(L-Arginino)succinate (R01954, EC 6.3.4.5). Catalysed by argininosuccinate synthase: A593_08095.
3) N-(L-Arginino)succinate => L-Arginine + Fumarate. N-(L-Arginino)succinate <=> Fumarate + L-Arginine (R01086, EC 4.3.2.1). Catalysed by argininosuccinate lyase: A593_11365.

Ornithine-ammonia cycle (module M00978, partly present):
1) Ammonia => L-Glutamine. ATP + L-Glutamate + Ammonia <=> ADP + Orthophosphate + L-Glutamine (R00253, EC 6.3.1.2). Catalysed by glutamine synthetase: glnA (A593_11000), A593_26050.
2) L-Glutamine => Carbamoyl phosphate. 2 ATP + L-Glutamine + HCO3- + H2O <=> 2 ADP + Orthophosphate + L-Glutamate + Carbamoyl phosphate (R00575, EC 6.3.5.5). Catalysed by carbamoyl-phosphate synthase large subunit: carB (A593_14575); carbamoyl-phosphate synthase small subunit: A593_14570.
3) Carbamoyl phosphate => L-Citrulline. Reaction R01398 (A593_13345), as in step 1 of module M00844.
4) L-Citrulline => N-(L-Arginino)succinate. Reaction R01954 (A593_08095), as in step 2 of module M00844.
5) N-(L-Arginino)succinate => L-Arginine. Reaction R01086 (A593_11365), as in step 3 of module M00844.
6) L-Arginine => CO2 + Ammonia. Reaction R13308. No gene is listed for this step.

Further reactions:
- N-Acetyl-L-citrulline => L-Citrulline. N-Acetyl-L-citrulline + H2O <=> Acetate + L-Citrulline (R09107, EC 3.5.1.16). Catalysed by acetylornithine deacetylase: A593_11350, A593_21825.
- L-Arginine => L-Ornithine + Urea. L-Arginine + H2O <=> L-Ornithine + Urea (R00551, EC 3.5.3.1). Catalysed by arginase: A593_19770.
- L-Glutamate <=> Ammonia. L-Glutamate + NAD+ + H2O <=> 2-Oxoglutarate + Ammonia + NADH + H+ (R00243, EC 1.4.1.3). Catalysed by glutamate dehydrogenase (NAD(P)+): A593_22005.
- L-Glutamate <=> Ammonia. L-Glutamate + NADP+ + H2O <=> 2-Oxoglutarate + Ammonia + NADPH + H+ (R00248, EC 1.4.1.3, 1.4.1.4). Catalysed by glutamate dehydrogenase (NAD(P)+): A593_22005; glutamate dehydrogenase (NADP+): A593_20780.
- L-Glutamine => Ammonia. L-Glutamine + H2O <=> L-Glutamate + Ammonia (R00256, EC 3.5.1.2, 6.3.5.5). Catalysed by glutaminase: A593_22870; carbamoyl-phosphate synthase large subunit: carB; carbamoyl-phosphate synthase small subunit: A593_14570.
- Urea <=> Urea-1-carboxylate. ATP + Urea + HCO3- <=> ADP + Orthophosphate + Urea-1-carboxylate (R00774, EC 6.3.4.6). Catalysed by urea/guanidine carboxylase: A593_23505.
- Urea-1-carboxylate => CO2. Urea-1-carboxylate + H2O <=> 2 CO2 + 2 Ammonia (R00005, EC 3.5.1.54). Catalysed by allophanate hydrolase: A593_23500.
- Urea => Ammonia + HCO3-. Urea + 2 H2O <=> HCO3- + 2 Ammonia (R13420, EC 3.5.1.5). Catalysed by urease subunit alpha: ureC (A593_07395); urease subunit beta: ureB (A593_07390); urease subunit gamma: ureA (A593_07385).
- 2-Oxoglutarate => L-Glutamate. L-Alanine + 2-Oxoglutarate <=> Pyruvate + L-Glutamate (R00258, EC 2.6.1.2). Catalysed by alanine-synthesizing transaminase: A593_03265.
- 2-Oxoglutarate => L-Glutamate. L-Aspartate + 2-Oxoglutarate <=> Oxaloacetate + L-Glutamate (R00355, EC 2.6.1.1). Catalysed by aspartate aminotransferase: A593_20480; aspartate aminotransferase: A593_19295.

Modules complete in this genome:
- Ornithine biosynthesis, glutamate => ornithine (M00028)
- Arginine biosynthesis, ornithine => arginine (M00844)
